Generated by homology with MetaCyc database (JunGeng/Microbiota-D3): gluconeogenesis I
Organism: an organism or community that the file does not name
8 reactions and 13 genes.

1. fructose-bisphosphate aldolase;fructose-1,6-bisphosphate aldolase;D-fructose-1,6-bisphosphate D-glyceraldehyde-3-phosphate-lyase (glycerone-phosphate-forming);fructose bisphosphate aldolase;D-fructose 1,6-bisphosphate aldolase, EC 4.1.2.13
   beta-D-fructose 1,6-bisphosphate <-> glycerone phosphate + D-glyceraldehyde 3-phosphate  (system)
   Genes: WP_004607045.1 or WP_009248236.1
   Rhea 14732; KEGG R01068

2. triose phosphate isomerase;D-glyceraldehyde-3-phosphate aldose-ketose-isomerase;triosephosphate isomerase;triose-phosphate isomerase, EC 5.3.1.1
   D-glyceraldehyde 3-phosphate <-> glycerone phosphate  (system)
   Genes: WP_004606769.1 or WP_004608417.1 or WP_009248458.1
   Rhea 18588; KEGG R01015

3. glyceraldehyde-3-phosphate dehydrogenase;NAD-dependent glyceraldehyde-3-phosphate dehydrogenase;NAD+-dependent glyceraldehyde-3-phosphate dehydrogenase;glyceraldehyde 3-phosphate dehydrogenase, EC 1.2.1.12
   D-glyceraldehyde 3-phosphate + NAD+ + phosphate <-> 3-phospho-D-glyceroyl-phosphate + NADH + H+  (system)
   Genes: WP_004605084.1 or WP_004606768.1
   Rhea 10303; KEGG R01061

4. phosphoglycerate kinase;3-phosphoglycerate kinase, EC 2.7.2.3
   ATP + 3-phospho-D-glycerate <-> ADP + 3-phospho-D-glyceroyl-phosphate  (system)
   Genes: WP_004606769.1 or WP_004608417.1
   Rhea 14804; KEGG R01512

5. 2,3-bisphosphoglycerate-independent phosphoglycerate mutase;2,3-bisphosphoglycerate-dependent phosphoglycerate mutase;cofactor-independent phosphoglycerate mutase, EC 5.4.2.12
   2-phospho-D-glycerate <-> 3-phospho-D-glycerate  (system)
   Genes: WP_004606772.1 or WP_004608347.1 or WP_009249618.1
   Rhea 15904; KEGG R01518

6. enolase;phosphoglycerate enolase;phosphopyruvate hydratase, EC 4.2.1.11
   2-phospho-D-glycerate <-> phosphoenolpyruvate + H2O  (system)
   Genes: WP_004605626.1
   Rhea 10167; KEGG R00658

7. phosphohexose isomerase;phosphoglucose isomerase;glucose-6-phosphate isomerase;Glucose-6-phosphate isomerase;glucose 6-phosphate isomerase, EC 5.3.1.9
   D-glucose-6-phosphate <-> beta-D-fructofuranose 6-phosphate  (system)
   Genes: WP_039909835.1
   Rhea 11819; KEGG R00771

8. malate dehydrogenase (oxaloacetate-decarboxylating) (NADP+), EC 1.1.1.40
   (S)-malate + NADP+ -> CO2 + NADPH + pyruvate  (system)
   Genes: WP_004606987.1
   Rhea 18254; KEGG R00216

Genes: WP_004605084.1, WP_004606768.1, WP_004607045.1, WP_009248236.1, WP_004606772.1, WP_004608347.1, WP_009249618.1, WP_004605626.1, WP_004606769.1, WP_004608417.1, WP_009248458.1, WP_039909835.1, WP_004606987.1